Galactose metabolism in Gardnerella vaginalis
Subsystem of 2702.445 (emmamglass/bacterialvaginosis_interactions), a genome-scale metabolic model of Gardnerella vaginalis. It holds 4 reactions and 4 genes.
The model file names no subsystems; reactions are grouped by the subsystem or pathway that their identifiers have in BiGG, VMH, KEGG or MetaCyc, so a group may be only a fragment of its pathway.
Identifiers like gvg:HMPREF0421_21097 are KEGG genes, often of other species, which seem to stand in for this genome's matching genes.

- D-Galactose 1-phosphate + UDP-glucose <-> UDP-galactose + Glucose-1-phosphate in the cytosol. UDPglucose:alpha-D-galactose-1-phosphate uridylyltransferase (EC 2.7.7.12), encoded by gvg:HMPREF0421_21097.
- UDP-galactose <-> UDP-D-galacto-1,4-furanose in the cytosol. UDP-D-galactopyranose furanomutase (EC 5.4.99.9), encoded by lacy:A4V08_23345.
- UDP-glucose <-> UDP-galactose in the cytosol. 4-epimerase (EC 5.1.3.2), encoded by gva:HMPREF0424_1119.
- Sucrose + H2O <-> D-Fructose + ALPHA-D-GLUCOSE in the cytosol. Sucrose Alpha-Glucohydrolase (EC 3.2.1.10, 3.2.1.20, 3.2.1.26), encoded by gvh:HMPREF9231_0082.